AGORA2 Escherichia coli H730: Drug metabolism
Organism: Escherichia coli H730
184 reactions and 3 genes.

1. 1-hydroxy S-ibuprofen beta-glucuronidase
   1-hydroxy S-ibuprofen-glucuronide + H2O => 1-hydroxy S-ibuprofen + D-glucuronate + H+  (cytosol)
   Genes: 656413.3.4503_56.peg

2. 1-OH-midazolam-glucuronide beta-glucuronidase
   1-OH-midazolam-glucuronide + H2O => 1-OH-midazolam + D-glucuronate  (cytosol)
   Genes: 656413.3.4503_56.peg

3. 2-hydroxy-atorvastatin-acyl-glucuronide beta-glucuronidase
   2-hydroxy-atorvastatin-acyl-glucuronide + H2O => 2-hydroxy-atorvastatin-acid / ortho-hydroxy-atorvastatin acid + D-glucuronate + H+  (cytosol)
   Genes: 656413.3.4503_56.peg

4. 2-hydroxy-atorvastatin-lactone-glucuronide beta-glucuronidase
   2-hydroxy-atorvastatin-lactone-glucuronide + H2O => 2-hydroxy-atorvastatin-lactone / ortho-hydroxy-atorvastatin lactone + D-glucuronate  (cytosol)
   Genes: 656413.3.4503_56.peg

5. 2-hydroxy-S-ibuprofen beta-glucuronidase
   2-hydroxy S-ibuprofen-glucuronide + H2O => 2-hydroxy-S-ibuprofen + D-glucuronate + H+  (cytosol)
   Genes: 656413.3.4503_56.peg

6. 2-Hydroxy Carbamazepine Glucuronide beta-glucuronidase
   2-Hydroxy Carbamazepine Glucuronide + H2O => 2-Hydroxycarbamazepine + D-glucuronate  (cytosol)
   Genes: 656413.3.4503_56.peg

7. 2-Hydroxymetronidazole Glucuronide beta-glucuronidase
   2-Hydroxymetronidazole Glucuronide + H2O => 2-Hydroxymetronidazole + D-glucuronate  (cytosol)
   Genes: 656413.3.4503_56.peg

8. 3-hydroxy S-ibuprofen beta-glucuronidase
   3-hydroxy S-ibuprofen-glucuronide + H2O => 3-hydroxy S-ibuprofen + D-glucuronate + H+  (cytosol)
   Genes: 656413.3.4503_56.peg

9. 3-Hydroxy Carbamazepine Glucuronide beta-glucuronidase
   3-Hydroxy Carbamazepine Glucuronide + H2O => 3-Hydroxycarbamazepine + D-glucuronate  (cytosol)
   Genes: 656413.3.4503_56.peg

10. 3-Hydroxydesloratadine Glucuronide beta-glucuronidase
   3-Hydroxydesloratadine Glucuronide + H2O => 3-Hydroxydesloratadine + D-glucuronate  (cytosol)
   Genes: 656413.3.4503_56.peg

11. 3-Hydroxy N-Desethylamiodarone Glucuronide (3-Hydroxy_MDEA_Glc) (M15) beta-glucuronidase
   3-Hydroxy N-Desethylamiodarone Glucuronide (3-Hydroxy_MDEA_Glc) (M15) + H2O => 3-Hydroxy N-Desethylamiodarone (3-Hydroxy_MDEA) (M8) + D-glucuronate  (cytosol)
   Genes: 656413.3.4503_56.peg

12. 3-Hydroxymorphinan O-Glucuronide beta-glucuronidase
   3-Hydroxymorphinan O-Glucuronide + H2O => 3-Hydroxymorphinan + D-glucuronate  (cytosol)
   Genes: 656413.3.4503_56.peg

13. 4-Dehydroxytempol 1-O-Glucuronide beta-glucuronidase
   4-Dehydroxytempol 1-O-Glucuronide + H2O => 4-Dehydroxytempol + D-glucuronate + H+  (cytosol)
   Genes: 656413.3.4503_56.peg

14. 4-OH-midazolam-glucuronide beta-glucuronidase
   4-OH-midazolam-glucuronide + H2O => 4-OH-midazolam + D-glucuronate  (cytosol)
   Genes: 656413.3.4503_56.peg

15. 4-Hydroxydiclofenac Glucuronide beta-glucuronidase
   4-Hydroxydiclofenac Glucuronide + H2O => 4-Hydroxydiclofenac + D-glucuronate + H+  (cytosol)
   Genes: 656413.3.4503_56.peg

16. 4-Hydroxybenzyl Ketoprofen Glucuronide beta-glucuronidase
   4-Hydroxybenzyl Ketoprofen Glucuronide + H2O => 4-Hydroxybenzyl Ketoprofen + D-glucuronate + H+  (cytosol)
   Genes: 656413.3.4503_56.peg

17. 4-Hydroxy Levamisole Glucuronide beta-glucuronidase
   4-Hydroxy Levamisole Glucuronide + H2O => 4-Hydroxy Levamisole (M1) + D-glucuronate  (cytosol)
   Genes: 656413.3.4503_56.peg

18. 4-Hydroxymethamphetamine Glucuronide beta-glucuronidase
   4-Hydroxymethamphetamine Glucuronide + H2O => 4-Hydroxymethamphetamine + D-glucuronate + H+  (cytosol)
   Genes: 656413.3.4503_56.peg

19. 4-Hydroxypropranolol Glucuronide beta-glucuronidase
   4-Hydroxypropranolol Glucuronide + H2O => 4-Hydroxypropanolol + D-glucuronate  (cytosol)
   Genes: 656413.3.4503_56.peg

20. 4-Hydroxy Triazolam Glucuronide beta-glucuronidase
   4-Hydroxy Triazolam Glucuronide + H2O => 4-Hydroxytriazolam + D-glucuronate  (cytosol)
   Genes: 656413.3.4503_56.peg

21. 4-Hydroxyvoriconazole Glucuronide beta-glucuronidase
   4-Hydroxyvoriconazole Glucuronide + H2O => 4-Hydroxyvoriconazole + D-glucuronate + H+  (cytosol)
   Genes: 656413.3.4503_56.peg

22. 5-hydroxy-fluvastatin-glucuronide beta-glucuronidase
   5-hydroxy-fluvastatin-glucuronide + H2O => 5-hydroxy-fluvastatin + D-glucuronate  (cytosol)
   Genes: 656413.3.4503_56.peg

23. 5-Hydroxy-Sulfapyridine-O-Glucuronide beta-glucuronidase
   5-Hydroxy-Sulfapyridine-O-Glucuronide + H2O => 5-Hydroxy-Sulfapyridine + D-glucuronate + H+  (cytosol)
   Genes: 656413.3.4503_56.peg

24. 6-beta-OH-gliclazide-glucuronide beta-glucuronidase
   6-beta-OH-gliclazide-glucuronide + H2O => 6-beta-OH-gliclazide + D-glucuronate  (cytosol)
   Genes: 656413.3.4503_56.peg

25. 6-hydroxy-fluvastatin-glucuronide beta-glucuronidase
   6-hydroxy-fluvastatin-glucuronide + H2O => 6-hydroxy-fluvastatin + D-glucuronate  (cytosol)
   Genes: 656413.3.4503_56.peg

26. 7-beta-OH-gliclazide beta-glucuronidase
   7-beta-OH-gliclazide-glucuronide + H2O => 7-beta-OH-gliclazide + D-glucuronate  (cytosol)
   Genes: 656413.3.4503_56.peg

27. 7-hydroxy-Efavirenz Glucuronide beta-glucuronidase
   7-hydroxy-Efavirenz Glucuronide + H2O => 7-hydroxy-Efavirenz + D-glucuronate + H+  (cytosol)
   Genes: 656413.3.4503_56.peg

28. 8 14-Dihydroxyefavirenz Glucuronide beta-glucuronidase
   8,14-Dihydroxyefavirenz Glucuronide + H2O => 8,14-Dihydroxyefavirenz + D-glucuronate + H+  (cytosol)
   Genes: 656413.3.4503_56.peg

29. 8-hydroxy-Efavirenz Glucuronide beta-glucuronidase
   8-hydroxy-Efavirenz Glucuronide + H2O => 8-hydroxy-Efavirenz + D-glucuronate + H+  (cytosol)
   Genes: 656413.3.4503_56.peg

30. 5-aminosalicylic acid acetylation
   5-Aminosalicylic Acid (Mesalamine) + Acetyl-CoA => N-Acetyl-5-Aminosalicylic Acid + CoA  (cytosol)
   Genes: 656413.3.4630_48.peg

31. Acetaminophen glucuronide beta-glucuronidase
   Acetaminophen glucuronide + H2O => acetaminophen/ paracetamol + D-glucuronate  (cytosol)
   Genes: 656413.3.4503_56.peg

32. Acetaminophen Glucuronide beta-glucuronidase
   Acetaminophen Glucuronide + H2O => acetaminophen/ paracetamol + D-glucuronate  (cytosol)
   Genes: 656413.3.4503_56.peg

33. Acetyl 4-Aminobenzoylglycine Glucuronide beta-glucuronidase
   Acetyl 4-Aminobenzoylglycine Glucuronide + H2O => Acetyl 4-Aminobenzoylglycine + D-glucuronate  (cytosol)
   Genes: 656413.3.4503_56.peg

34. Glycerone Phosphate Phosphohydrolase (Fostamatinib), periplasmatic
   O2 [periplasm] + R788 (Fostamatinib) [periplasm] => CO2 [periplasm] + H+ [cytosol] + phosphate [cytosol] + R406 [periplasm]

35. 4-Hydroxyalprazolam Glucuronide beta-glucuronidase
   4-Hydroxyalprazolam Glucuronide + H2O => 4-Hydroxyalprazolam + D-glucuronate  (cytosol)
   Genes: 656413.3.4503_56.peg

36. Alpha-Hydroxyalprazolam Glucuronide beta-glucuronidase
   Alpha-Hydroxyalprazolam Glucuronide + H2O => Alpha-Hydroxyalprazolam + D-glucuronate  (cytosol)
   Genes: 656413.3.4503_56.peg

37. Desmethylalfentanil Glucuronide (AM14 Glucuronide) beta-glucuronidase
   Desmethylalfentanil Glucuronide (AM14 Glucuronide) + H2O => Desmethylalfentanil (AM14) + D-glucuronate + H+  (cytosol)
   Genes: 656413.3.4503_56.peg

38. AM1c-glucuronide (cyclosporine) beta-glucuronidase
   AM1c-glucuronide (cyclosporine) + H2O => AM1c (cyclosporine) + D-glucuronate  (cytosol)
   Genes: 656413.3.4503_56.peg

39. N-(4-Hydroxyphenyl)Propanamide Glucuronide (AM5 Glucuronide) beta-glucuronidase
   N-(4-Hydroxyphenyl)Propanamide Glucuronide (AM5 Glucuronide) + H2O => N-(4-Hydroxyphenyl)Propanamide (AM5) + D-glucuronate + H+  (cytosol)
   Genes: 656413.3.4503_56.peg

40. Desmethylnoralfentanil Glucuronide (AM6 Glucuronide) beta-glucuronidase
   Desmethylnoralfentanil Glucuronide (AM6 Glucuronide) + H2O => Desmethylnoralfentanil (AM6) + D-glucuronate + H+  (cytosol)
   Genes: 656413.3.4503_56.peg

41. Carboxylamiodarone Glucuronide (M19) beta-glucuronidase
   Carboxylamiodarone Glucuronide (M19) + H2O => Carboxylamiodarone (M12) + D-glucuronate + H+  (cytosol)
   Genes: 656413.3.4503_56.peg

42. Amiodarone Glucuronide (M16) beta-glucuronidase
   Amiodarone Glucuronide (M16) + H2O => Amiodarone + D-glucuronate + H+  (cytosol)
   Genes: 656413.3.4503_56.peg

43. Amantadine M6 Glucuronide beta-glucuronidase
   Amantadine M6 Glucuronide + H2O => Oxidation Product Of M3 M6 + D-glucuronate  (cytosol)
   Genes: 656413.3.4503_56.peg

44. 4-Aminobenzoylglycine Glucuronide beta-glucuronidase
   4-Aminobenzoylglycine Glucuronide + H2O => 4-Aminobenzoylglycine + D-glucuronate  (cytosol)
   Genes: 656413.3.4503_56.peg

45. atorvastatin-acyl-glucuronide / G2 beta-glucuronidase
   atorvastatin-acyl-glucuronide / G2 => atorvastatin-lactone + D-glucuronate  (cytosol)
   Genes: 656413.3.4503_56.peg

46. atorvastatin-ether-glucuronide -G1 beta-glucuronidase
   atorvastatin-ether-glucuronide -G1 + 2 H2O => atorvastatin-acid + 2 D-glucuronate  (cytosol)
   Genes: 656413.3.4503_56.peg

47. atorvastatin-lactone-ether-glucuronide / G3 beta-glucuronidase
   atorvastatin-lactone-ether-glucuronide / G3 + H2O => atorvastatin-lactone + D-glucuronate  (cytosol)
   Genes: 656413.3.4503_56.peg

48. Bis-(P-Hydroxy-Phenyl)-Pyridyl-2-Methane Glucuronide beta-glucuronidase
   Bis-(P-Hydroxy-Phenyl)-Pyridyl-2-Methane Glucuronide + H2O => (Bis-(P-Hydroxyphenyl)-Pyridyl-2-Methane + D-glucuronate + H+  (cytosol)
   Genes: 656413.3.4503_56.peg

49. BILR M10 beta-glucuronidase
   BILR M10 + H2O => BILR 355 + D-glucuronate + H+  (cytosol)
   Genes: 656413.3.4503_56.peg

50. BILR M12 beta-glucuronidase
   BILR M12 + H2O => BILR M7 + D-glucuronate + H+  (cytosol)
   Genes: 656413.3.4503_56.peg

51. BILR M15 beta-glucuronidase
   BILR M15 + H2O => BILR M14 + D-glucuronate + H+  (cytosol)
   Genes: 656413.3.4503_56.peg

52. BILR M16 beta-glucuronidase
   BILR M16 + H2O => BILR 355 + D-glucuronate + H+  (cytosol)
   Genes: 656413.3.4503_56.peg

53. Bosentan Glucuronide beta-glucuronidase
   Bosentan Glucuronide + H2O => Bosentan + D-glucuronate + H+  (cytosol)
   Genes: 656413.3.4503_56.peg

54. Benzoic Acid Glucuronide beta-glucuronidase
   Benzoic Acid Glucuronide + H2O => benzoate + D-glucuronate + H+  (cytosol)
   Genes: 656413.3.4503_56.peg

55. Chloramphenicol Microbiota nitroreduction, periplasmatic
   Chloramphenicol [periplasm] + H+ [cytosol] + NADPH [cytosol] <=> H2O [cytosol] + NADP+ [cytosol] + Nitrosochloramphenicol [periplasm]

56. S-carboxy ibuprofen beta-glucuronidase
   S-carboxy ibuprofen glucuronide + H2O => S-carboxy ibuprofen + D-glucuronate + H+  (cytosol)
   Genes: 656413.3.4503_56.peg

57. Carbamazepine Glucuronide beta-glucuronidase
   Carbamazepine Glucuronide + H2O => Carbamazepine + D-glucuronate  (cytosol)
   Genes: 656413.3.4503_56.peg

58. Cytochrome Cbb3 oxidase (Ubiquinol), periplasmatic
   4 H+ [cytosol] + 0.5 O2 [cytosol] + Ubiquinol-8 [cytosol] => H2O [cytosol] + 4 H+ [periplasm] + Ubiquinone-8 [cytosol]

59. CD6168 Glucuronide beta-glucuronidase
   CD6168 Glucuronide + H2O => CD6168 + D-glucuronate + 2 H+  (cytosol)
   Genes: 656413.3.4503_56.peg

60. Chloramphenicol 3-Glucuronide beta-glucuronidase
   Chloramphenicol 3-Glucuronide + H2O => Chloramphenicol + D-glucuronate  (cytosol)
   Genes: 656413.3.4503_56.peg

61. Carboxycelecoxib Glucuronide beta-glucuronidase
   Carboxycelecoxib Glucuronide + H2O => Carboxycelecoxib + D-glucuronate + H+  (cytosol)
   Genes: 656413.3.4503_56.peg

62. Celecoxib Glucuronide beta-glucuronidase
   Celecoxib Glucuronide + H2O => Celecoxib + D-glucuronate  (cytosol)
   Genes: 656413.3.4503_56.peg

63. Clopidogrel Acyl-Beta-D-Glucuronide beta-glucuronidase
   Clopidogrel Acyl-Beta-D-Glucuronide + H2O => Clopidogrel Carboxylic Acid + D-glucuronate  (cytosol)
   Genes: 656413.3.4503_56.peg

64. cerivastatin-M1-glucuronide beta-glucuronidase
   cerivastatin-M1-glucuronide + H2O => cerivastatin-M1 + D-glucuronate  (cytosol)
   Genes: 656413.3.4503_56.peg

65. cerivastatin-M23-glucuronide beta-glucuronidase
   cerivastatin-M23-glucuronide + H2O => cerivastatin-M23 + D-glucuronate  (cytosol)
   Genes: 656413.3.4503_56.peg

66. Clonazepam Microbiota nitroreduction, periplasmatic
   Clonazepam [periplasm] + 3 H+ [cytosol] + 3 NADPH [cytosol] <=> 7-Aminoclonazepam [periplasm] + 2 H2O [cytosol] + 3 NADP+ [cytosol]

67. Deaminated Amiodarone Glucuronide (M14) beta-glucuronidase
   Deaminated Amiodarone Glucuronide (M14) + H2O => Deaminated Amiodarone (M5) + D-glucuronate  (cytosol)
   Genes: 656413.3.4503_56.peg

68. Diclofenac Acyl Glucuronide beta-glucuronidase
   Diclofenac Acyl Glucuronide + H2O => Diclofenac + D-glucuronate + H+  (cytosol)
   Genes: 656413.3.4503_56.peg

69. Di-N-Desethylamiodarone Glucuronide Conjugate (DDEA_Glc) beta-glucuronidase
   Di-N-Desethylamiodarone Glucuronide Conjugate (DDEA_Glc) + H2O => Di-N-Desethylamiodarone (DDEA) + D-glucuronate  (cytosol)
   Genes: 656413.3.4503_56.peg

70. Desmethylastemozole Glucuronide beta-glucuronidase
   Desmethylastemozole Glucuronide + H2O => Desmethylastemizole + D-glucuronate  (cytosol)
   Genes: 656413.3.4503_56.peg

71. Digoxin 16-Glucuronide beta-glucuronidase
   Digoxin 16-Glucuronide + H2O => Digoxin + D-glucuronate + H+  (cytosol)
   Genes: 656413.3.4503_56.peg

72. Deleobuvir Glucuronide beta-glucuronidase
   Deleobuvir Glucuronide + H2O => Deleobuvir + D-glucuronate + 2 H+  (cytosol)
   Genes: 656413.3.4503_56.peg

73. Donepezil Metabolite M11 beta-glucuronidase
   Donepezil Metabolite M11 + H2O => 6-O-Desmethyldonepezil + D-glucuronate  (cytosol)
   Genes: 656413.3.4503_56.peg

74. Donepezil Metabolite M12 beta-glucuronidase
   Donepezil Metabolite M12 + H2O => 5-O-Desmethyl Donepezil + D-glucuronate  (cytosol)
   Genes: 656413.3.4503_56.peg

75. Donepezil Metabolite M13 beta-glucuronidase
   Donepezil Metabolite M13 + H2O => Donepezil Metabolite M9 + D-glucuronate  (cytosol)
   Genes: 656413.3.4503_56.peg

76. Donepezil Metabolite M14 beta-glucuronidase
   Donepezil Metabolite M14 + H2O => Donepezil Metabolite M9 + D-glucuronate  (cytosol)
   Genes: 656413.3.4503_56.peg

77. Etravarine Dihydroxylated Glucuronide beta-glucuronidase
   Etravarine Dihydroxylated Glucuronide + H2O => Etravarine Dihydroxylated (M4, M5, M6) + D-glucuronate + H+  (cytosol)
   Genes: 656413.3.4503_56.peg

78. Dihydroxyvoriconazole Glucuronide beta-glucuronidase
   Dihydroxyvoriconazole Glucuronide + H2O => Dihydroxyvoriconazole + D-glucuronate + H+  (cytosol)
   Genes: 656413.3.4503_56.peg

79. Dextrorphan O-Glucuronide beta-glucuronidase
   Dextrorphan O-Glucuronide + H2O => Dextrorphan + D-glucuronate + H+  (cytosol)
   Genes: 656413.3.4503_56.peg

80. Efavirenz Glucuronide beta-glucuronidase
   Efavirenz Glucuronide + H2O => Efavirenz + D-glucuronate + H+  (cytosol)
   Genes: 656413.3.4503_56.peg

81. Eltrombopag Glucuronide (M2) beta-glucuronidase
   Eltrombopag Glucuronide (M2) + H2O => Eltrombopag + D-glucuronate + H+  (cytosol)
   Genes: 656413.3.4503_56.peg

82. Eltrombopag M4 (Glucuronide Conjugate) beta-glucuronidase
   Eltrombopag M4 (Glucuronide Conjugate) + H2O => D-glucuronate + H+ + Sb_Y (Intermediate Of M4)  (cytosol)
   Genes: 656413.3.4503_56.peg

83. Estradiol-17-glucuronide beta-glucuronidase
   17beta-estradiol 3-glucosiduronic acid + H2O => Estradiol c + D-glucuronate + H+  (cytosol)
   Genes: 656413.3.4503_56.peg

84. Estriol-16-glucuronide beta-glucuronidase
   16-Glucuronide-estriol + H2O => Estriol c + D-glucuronate + H+  (cytosol)
   Genes: 656413.3.4503_56.peg

85. Estrone-3-glucuronide beta-glucuronidase
   estrone 3-glucosiduronic acid + H2O => Estrone cytosol + D-glucuronate + H+  (cytosol)
   Genes: 656413.3.4503_56.peg

86. Ezetimibe Glucuronide beta-glucuronidase
   Ezetimibe Glucuronide + H2O => Ezetimibe + D-glucuronate  (cytosol)
   Genes: 656413.3.4503_56.peg

87. Cytosine Deaminase (5-Fluorocytosine)
   5-Fluorocytosine + H2O + H+ => 5-Fluorouracil + Ammonium  (cytosol)
   Genes: 656413.3.703.peg

88. Cytosine Deaminase (5-Fluorocytosine), periplasmatic
   5-Fluorocytosine + H2O + H+ => 5-Fluorouracil + Ammonium  (periplasm)

89. fluvstatin-glucuronide beta-glucuronidase
   fluvstatin-glucuronide + H2O => fluvastatin + D-glucuronate  (cytosol)
   Genes: 656413.3.4503_56.peg

90. des-isopropyl-dihydro-fluvastatin-tetranor-glucuronide beta-glucuronidase
   des-isopropyl-dihydro-fluvastatin-tetranor-glucuronide + H2O => des-isopropyl-dihydro-fluvastatin-tetranor + D-glucuronate  (cytosol)
   Genes: 656413.3.4503_56.peg

91. Galantamine Glucuronide beta-glucuronidase
   Galantamine Glucuronide + H2O => D-glucuronate + Galantamine  (cytosol)
   Genes: 656413.3.4503_56.peg

92. Gemfibrozil 1-O-Beta-Glucuronide beta-glucuronidase
   Gemfibrozil 1-O-Beta-Glucuronide + H2O => D-glucuronate + Gemfibrozil + H+  (cytosol)
   Genes: 656413.3.4503_56.peg

93. M3 Glucuronide beta-glucuronidase
   M3 Glucuronide + H2O => D-glucuronate + Gemfibrozil M3 (Benzoic Acid Metabolite) + H+  (cytosol)
   Genes: 656413.3.4503_56.peg

94. M2 Glucuronide beta-glucuronidase
   M2 Glucuronide + H2O => D-glucuronate + Gemfibrozil M2 (Benzyl Alcohol Metabolite) + H+  (cytosol)
   Genes: 656413.3.4503_56.peg

95. M1 Glucuronide beta-glucuronidase
   M1 Glucuronide + H2O => D-glucuronate + Gemfibrozil M1 (4-Ring Hydroxylated Metabolite) + H+  (cytosol)
   Genes: 656413.3.4503_56.peg

96. glucuronide-thiomethyl-acetaminophen conjugate beta-glucuronidase
   glucuronide-thiomethyl-acetaminophen conjugate + H2O => D-glucuronate + thiomethyl-conjugate-acetaminophen  (cytosol)
   Genes: 656413.3.4503_56.peg

97. H+/K+ Gastric/Non-Gastric P-ATPase And ABC ATPase, periplasmatic, EC 3.6.3.10, 3.6.3.12
   ATP [cytosol] + H2O [cytosol] + potassium [periplasm] => ADP [cytosol] + H+ [periplasm] + potassium [cytosol] + phosphate [cytosol]

98. Hesperetin 3 7-Diglucuronide beta-glucuronidase
   H2O + Hesperetin 3,7-Diglucuronide => D-glucuronate + Hesperetin 7-O-Glucuronide (Aglycone Of Hesperidin)  (cytosol)
   Genes: 656413.3.4503_56.peg

99. Hesperetin 7-O-Glucuronide (Aglycone Of Hesperidin) beta-glucuronidase
   H2O + Hesperetin 7-O-Glucuronide (Aglycone Of Hesperidin) => D-glucuronate + Hesperetin  (cytosol)
   Genes: 656413.3.4503_56.peg

100. Hesperetin 3 7-Diglucuronide beta-glucuronidase
   H2O + Hesperetin 3,7-Diglucuronide => D-glucuronate + Hesperetin 3-O-Glucuronide (Aglycone Of Hesperidin)  (cytosol)
   Genes: 656413.3.4503_56.peg

101. Hesperetin 3-O-Glucuronide (Aglycone Of Hesperidin) beta-glucuronidase
   H2O + Hesperetin 3-O-Glucuronide (Aglycone Of Hesperidin) => D-glucuronate + Hesperetin  (cytosol)
   Genes: 656413.3.4503_56.peg

102. Hesperetin 3-O-Glucuronide 7-Sulfate beta-glucuronidase
   H2O + Hesperetin 3-O-Glucuronide 7-Sulfate => D-glucuronate + H+ + Hesperetin 7-O-Sulfate  (cytosol)
   Genes: 656413.3.4503_56.peg

103. Hesperetin 7-O-Glucuronide 3-Sulfate beta-glucuronidase
   H2O + Hesperetin 7-O-Glucuronide 3-Sulfate => D-glucuronate + H+ + Hesperetin 3-O-Sulfate  (cytosol)
   Genes: 656413.3.4503_56.peg

104. ibuprofen acyl glucuronide beta-glucuronidase
   H2O + ibuprofen acyl glucuronide => D-glucuronate + H+ + ibuprofen-S  (cytosol)
   Genes: 656413.3.4503_56.peg

105. Indomethacin Glucuronide beta-glucuronidase
   H2O + Indomethacin Glucuronide => D-glucuronate + H+ + Indomethacin  (cytosol)
   Genes: 656413.3.4503_56.peg

106. Indanyl Glucuronide M1 beta-glucuronidase
   H2O + Indanyl Glucuronide M1 => D-glucuronate + H+ + Indinavir  (cytosol)
   Genes: 656413.3.4503_56.peg

107. 5-aminosalicylic acid acetylation
   Acetyl-CoA + Isoniazid <=> N-Acetylisoniazid + CoA  (cytosol)
   Genes: 656413.3.4630_48.peg

108. Isosorbide 5-Mononitrate 2-Beta-D-Glucuronide beta-glucuronidase
   H2O + Isosorbide 5-Mononitrate 2-Beta-D-Glucuronide => D-glucuronate + Isosorbide 5-Mononitrate  (cytosol)
   Genes: 656413.3.4503_56.peg

109. Ketoprofen Glucuronide beta-glucuronidase
   H2O + Ketoprofen Glucuronide => D-glucuronate + H+ + Ketoprofen (2-(3-Benzoylphenyl)Propionic Acid)  (cytosol)
   Genes: 656413.3.4503_56.peg

110. Losartan-N1-glucuronide beta-glucuronidase
   H2O + Losartan-N1-glucuronide => D-glucuronate + H+ + Losartan  (cytosol)
   Genes: 656413.3.4503_56.peg

111. Losartan-M4 (glucuronide derivative) beta-glucuronidase
   H2O + Losartan-M4 (glucuronide derivative) => D-glucuronate + H+ + Losartan-E3174/ losartan-M6  (cytosol)
   Genes: 656413.3.4503_56.peg

112. Losartan-N2-glucuronide / Losartan-M7 beta-glucuronidase
   H2O + Losartan-N2-glucuronide / Losartan-M7 => D-glucuronate + H+ + Losartan  (cytosol)
   Genes: 656413.3.4503_56.peg

113. Midazolam-glucuronide beta-glucuronidase
   H2O + Midazolam-Glucuronide => D-glucuronate + H+ + Midazolam  (cytosol)
   Genes: 656413.3.4503_56.peg

114. Midazolam Glucuronide beta-glucuronidase
   H2O + Midazolam Glucuronide => D-glucuronate + Midazolam  (cytosol)
   Genes: 656413.3.4503_56.peg

115. Misonidazole Glucuronide beta-glucuronidase
   H2O + Misonidazole Glucuronide => D-glucuronate + Misonidazole  (cytosol)
   Genes: 656413.3.4503_56.peg

116. Morphine 3-Glucuronide beta-glucuronidase
   H2O + Morphine 3-Glucuronide => D-glucuronate + H+ + Morphine  (cytosol)
   Genes: 656413.3.4503_56.peg

117. Morphine 6-Glucuronide beta-glucuronidase
   H2O + Morphine 6-Glucuronide => D-glucuronate + H+ + Morphine  (cytosol)
   Genes: 656413.3.4503_56.peg

118. Metronidazole Beta-D-Glucuronide beta-glucuronidase
   H2O + Metronidazole Beta-D-Glucuronide => D-glucuronate + Metronidazole  (cytosol)
   Genes: 656413.3.4503_56.peg

119. Nisoldipine (M5) Glucuronide beta-glucuronidase
   H2O + Nisoldipine (M5) Glucuronide => D-glucuronate + H+ + Nisoldipine (M5)  (cytosol)
   Genes: 656413.3.4503_56.peg

120. Norverapamil Glucuronide beta-glucuronidase
   H2O + H+ + Norverapamil Glucuronide => D-glucuronate + Norverapamil  (cytosol)
   Genes: 656413.3.4503_56.peg

121. beta-glucuronidase reaction product export Norverapamil, periplasmatic
   Norverapamil [cytosol] => Norverapamil [periplasm]

122. Nitrazepam Microbiota nitroreduction, periplasmatic
   3 H+ [periplasm] + 3 NADPH [cytosol] + Nitrazepam, Benzalin, Neozepam [periplasm] <=> 7-Amino Nitrozepam [periplasm] + 2 H2O [periplasm] + 3 NADP+ [cytosol]

123. N-Hydroxylated Phenacetin Glucuronide beta-glucuronidase
   N-Hydroxylated Phenacetin Glucuronide + H2O => N-Hydroxylated Phenacetin + D-glucuronate  (cytosol)
   Genes: 656413.3.4503_56.peg

124. O-Desmethylepigalantamine Glucuronide beta-glucuronidase
   H2O + O-Desmethylepigalantamine Glucuronide => D-glucuronate + O-Desmethylepigalantamine  (cytosol)
   Genes: 656413.3.4503_56.peg

125. O-Desmethylgalantamine Glucuronide beta-glucuronidase
   H2O + O-Desmethylgalantamine Glucuronide => D-glucuronate + O-Desmethylgalantamine  (cytosol)
   Genes: 656413.3.4503_56.peg

126. Etravarine Monohydroxylated Glucuronide (M7) beta-glucuronidase
   H2O + Etravarine Monohydroxylated Glucuronide (M7) => D-glucuronate + H+ + Etravarine Monohydroxylated (M1, M2, M3)  (cytosol)
   Genes: 656413.3.4503_56.peg

127. Phenobarbital O-Glucuronide beta-glucuronidase
   H2O + Phenobarbital O-Glucuronide => D-glucuronate + P-Hydroxyphenobarbital  (cytosol)
   Genes: 656413.3.4503_56.peg

128. 3-(3-Hydroxyphenyl)Propionate Glucuronide beta-glucuronidase
   H2O + 3-(3-Hydroxyphenyl)Propionate Glucuronide => D-glucuronate + p-hydroxyphenylpropionic acid  (cytosol)
   Genes: 656413.3.4503_56.peg

129. Phenacetin Glucuronide beta-glucuronidase
   H2O + Phenacetin Glucuronide => N-Hydroxylated Phenacetin + D-glucuronate  (cytosol)
   Genes: 656413.3.4503_56.peg

130. Probenecid Acyl Beta-D-Glucuronide beta-glucuronidase
   H2O + Probenecid Acyl Beta-D-Glucuronide => D-glucuronate + H+ + Probenecid  (cytosol)
   Genes: 656413.3.4503_56.peg

131. Prontosil Glucuronide beta-glucuronidase
   H2O + Prontosil Glucuronide => D-glucuronate + Prontosil  (cytosol)
   Genes: 656413.3.4503_56.peg

132. Propranolol Glucuronide beta-glucuronidase
   H2O + Propranolol Glucuronide => D-glucuronate + Propranolol  (cytosol)
   Genes: 656413.3.4503_56.peg

133. Paroxetine Mii Glucuronide beta-glucuronidase
   H2O + Paroxetine Mii Glucuronide => D-glucuronate + H+ + Paroxetine Mii  (cytosol)
   Genes: 656413.3.4503_56.peg

134. Paroxetine Mi Glucuronide beta-glucuronidase
   H2O + Paroxetine Mi Glucuronide => D-glucuronate + H+ + Paroxetine Mi  (cytosol)
   Genes: 656413.3.4503_56.peg

135. pitavastatin-glucuronide beta-glucuronidase
   2 H2O + pitavastatin-glucuronide => 2 D-glucuronate + 2 H+ + pitavastatin  (cytosol)
   Genes: 656413.3.4503_56.peg

136. pravastatin glucuronide beta-glucuronidase
   H2O + pravastatin glucuronide => D-glucuronate + pravastatin  (cytosol)
   Genes: 656413.3.4503_56.peg

137. Lactam N-Glucuronide Of R406 beta-glucuronidase
   H2O + Lactam N-Glucuronide Of R406 => D-glucuronate + H+ + R406  (cytosol)
   Genes: 656413.3.4503_56.peg

138. Glucuronide R529 beta-glucuronidase
   H2O + Glucuronide R529 => D-glucuronate + H+ + R529  (cytosol)
   Genes: 656413.3.4503_56.peg

139. Regorafenib-glucuronide beta-glucuronidase
   H2O + regorafenib-N-ß-glucuronide => D-glucuronate + H+ + Regorafenib  (cytosol)
   Genes: 656413.3.4503_56.peg

140. Repaglinide Acyl-Beta-D-Glucuronide beta-glucuronidase
   H2O + Repaglinide Acyl-Beta-D-Glucuronide => D-glucuronate + H+ + Repaglinide  (cytosol)
   Genes: 656413.3.4503_56.peg

141. SKF 104557 Carbamyl Glucuronide beta-glucuronidase
   H2O + SKF 104557 Carbamyl Glucuronide => CO2 + D-glucuronate + H+ + SKF 104557 (N-Despropyl Ropinirole)  (cytosol)
   Genes: 656413.3.4503_56.peg

142. SKF 96990 Glucuronide beta-glucuronidase
   H2O + SKF 96990 Glucuronide => D-glucuronate + SKF 96990  (cytosol)
   Genes: 656413.3.4503_56.peg

143. SKF 89124 Glucuronide beta-glucuronidase
   H2O + SKF 89124 Glucuronide => D-glucuronate + Hydroxy Ropinirole  (cytosol)
   Genes: 656413.3.4503_56.peg

144. rosuvastatin-glucuronide beta-glucuronidase
   2 H2O + rosuvastatin-glucuronide => 2 D-glucuronate + 2 H+ + rosuvastatin  (cytosol)
   Genes: 656413.3.4503_56.peg

145. R-6-Hydroxywarfarin Glucuronate beta-glucuronidase
   R-6-Hydroxywarfarin Glucuronate + H2O => R-6-Hydroxywarfarin + D-glucuronate + 2 H+  (cytosol)
   Genes: 656413.3.4503_56.peg

146. R-7-Hydroxy Warfarin Glucuronate beta-glucuronidase
   R-7-Hydroxy Warfarin Glucuronate + H2O => R-7-Hydroxywarfarin + D-glucuronate + 2 H+  (cytosol)
   Genes: 656413.3.4503_56.peg

147. R-8-Hydroxywarfarin Glucuronate beta-glucuronidase
   R-8-Hydroxywarfarin Glucuronate + H2O => R-8-Hydroxywarfarin + D-glucuronate + 2 H+  (cytosol)
   Genes: 656413.3.4503_56.peg

148. SCH 488128 beta-glucuronidase
   H2O + SCH 488128 => Ezetimibe + D-glucuronate  (cytosol)
   Genes: 656413.3.4503_56.peg

149. SCH 57871 Glucuronide beta-glucuronidase
   H2O + SCH 57871 Glucuronide => D-glucuronate + SCH 57871  (cytosol)
   Genes: 656413.3.4503_56.peg

150. Selenate reductase (2-demethylmenaquinone), periplasmatic
   2-Demethylmenaquinol 8 [cytosol] + selenate [periplasm] => 2-Demethylmenaquinone 8 [cytosol] + H2O [periplasm] + selenite [periplasm]

151. Selenate reductase (Menaquinol), periplasmatic
   Menaquinol 8 [cytosol] + selenate [periplasm] => H2O [periplasm] + Menaquinone 8 [cytosol] + selenite [periplasm]

152. Nw 1689 Acyl Glucuronide beta-glucuronidase
   H2O + Nw 1689 Acyl Glucuronide => D-glucuronate + H+ + Nw 1689 (N-Dealkylated Safinamide)  (cytosol)
   Genes: 656413.3.4503_56.peg

153. Sulfathiazole Glucuronide beta-glucuronidase
   H2O + Sulfathiazole Glucuronide => D-glucuronate + Sulfathiazole  (cytosol)
   Genes: 656413.3.4503_56.peg

154. simvastatin-acyl-glucuronide beta-glucuronidase
   H2O + simvastatin-acyl-glucuronide => D-glucuronate + H+ + simvastatin dihydroxy acid form  (cytosol)
   Genes: 656413.3.4503_56.peg

155. 2-Sulfamoylacetylphenol Glucuronide beta-glucuronidase
   H2O + 2-Sulfamoylacetylphenol Glucuronide => D-glucuronate + H+ + 2-Sulfamoylacetylphenol  (cytosol)
   Genes: 656413.3.4503_56.peg

156. SN38 glucuronide beta-glucuronidase
   H2O + SN38 glucuronide => D-glucuronate + H+ + SN-38  (cytosol)
   Genes: 656413.3.4503_56.peg

157. Sulfinpyrazone Glucuronide beta-glucuronidase
   H2O + Sulfinpyrazone Glucuronide => D-glucuronate + Sulfinpyrazone  (cytosol)
   Genes: 656413.3.4503_56.peg

158. Sulfinpyrazone Sulfone Glucuronide beta-glucuronidase
   H2O + Sulfinpyrazone Sulfone Glucuronide => D-glucuronate + Sulfinpyrazone Sulfone  (cytosol)
   Genes: 656413.3.4503_56.peg

159. Sitagliptin M3 (Ether Glucuronide Conjugate Of A Hydroxylated Derivative) beta-glucuronidase
   H2O + Sitagliptin M3 (Ether Glucuronide Conjugate Of A Hydroxylated Derivative) => D-glucuronate + Sitagliptin  (cytosol)
   Genes: 656413.3.4503_56.peg

160. Sitagliptin M4 (N-Carbomyl Glucuronide Conjugate) beta-glucuronidase
   H2O + H+ + Sitagliptin M4 (N-Carbomyl Glucuronide Conjugate) => CO2 + D-glucuronate + Sitagliptin  (cytosol)
   Genes: 656413.3.4503_56.peg

161. S-4-Hydroxywarfarin Glucuronate beta-glucuronidase
   S-4-Hydroxywarfarin Glucuronate + H2O => S-4-Hydroxywarfarin + D-glucuronate + 2 H+  (cytosol)
   Genes: 656413.3.4503_56.peg

162. S-6-Hydroxywarfarin Glucuronate beta-glucuronidase
   S-6-Hydroxywarfarin Glucuronate + H2O => S-6-Hydroxywarfarin + D-glucuronate + 2 H+  (cytosol)
   Genes: 656413.3.4503_56.peg

163. N-(2-Methyl-3-Chlorophenyl)-Anthranilic Acid beta-glucuronidase
   H2O + N-(2-Methyl-3-Chlorophenyl)-Anthranilic Acid => D-glucuronate + H+ + Tolfenamic Acid  (cytosol)
   Genes: 656413.3.4503_56.peg

164. Troglitazone Glucuronide beta-glucuronidase
   H2O + Troglitazone Glucuronide => D-glucuronate + Troglitazone  (cytosol)
   Genes: 656413.3.4503_56.peg

165. NAD(P) transhydrogenase, periplasmatic, EC 1.6.1.1
   2 H+ [periplasm] + NADH [cytosol] + NADP+ [cytosol] => 2 H+ [cytosol] + NAD+ [cytosol] + NADPH [cytosol]

166. N-(2-Hydroxymethyl-3-Chlorophenyl)-Anthranilic Acid beta-glucuronidase
   H2O + N-(2-Hydroxymethyl-3-Chlorophenyl)-Anthranilic Acid => D-glucuronate + H+ + Tolfenamic Acid 2  (cytosol)
   Genes: 656413.3.4503_56.peg

167. N-(2-Hydroxymethyl-3-Chloro-4-Hydroxyphenyl)-Anthranilic Acid beta-glucuronidase
   H2O + N-(2-Hydroxymethyl-3-Chloro-4-Hydroxyphenyl)-Anthranilic Acid => D-glucuronate + H+ + Tolfenamic Acid 2A  (cytosol)
   Genes: 656413.3.4503_56.peg

168. N-(2-Formyl-3-Chlorophenyl) Anthranilic Acid beta-glucuronidase
   H2O + N-(2-Formyl-3-Chlorophenyl) Anthranilic Acid => D-glucuronate + H+ + Tolfenamic Acid 3  (cytosol)
   Genes: 656413.3.4503_56.peg

169. Tolfenamic Acid M4A beta-glucuronidase
   H2O + Tolfenamic Acid M4A => D-glucuronate + H+ + Tolfenamic Acid 1A  (cytosol)
   Genes: 656413.3.4503_56.peg

170. N-(2-Methyl-3- Chloro-4-Hydroxyphenyl)-Anthranilic Acid beta-glucuronidase
   H2O + N-(2-Methyl-3- Chloro-4-Hydroxyphenyl)-Anthranilic Acid => D-glucuronate + H+ + Tolfenamic Acid 1A  (cytosol)
   Genes: 656413.3.4503_56.peg

171. Tolfenamic Acid M5A beta-glucuronidase
   H2O + Tolfenamic Acid M5A => D-glucuronate + Tolfenamic Acid 1B  (cytosol)
   Genes: 656413.3.4503_56.peg

172. Tolfenamic Acid M5B beta-glucuronidase
   H2O + Tolfenamic Acid M5B => D-glucuronate + N-(2-Methyl-3-Chloro-5-Hydroxyphenyl)-Anthranilic Acid  (cytosol)
   Genes: 656413.3.4503_56.peg

173. N-(2-Methyl-3-Chloro-5-Hydroxyphenyl)-Anthranilic Acid beta-glucuronidase
   H2O + N-(2-Methyl-3-Chloro-5-Hydroxyphenyl)-Anthranilic Acid => D-glucuronate + H+ + Tolfenamic Acid 1B  (cytosol)
   Genes: 656413.3.4503_56.peg

174. N-(2-Carboxy-3-Chlorophenyl)-Anthranilic Acid beta-glucuronidase
   H2O + N-(2-Carboxy-3-Chlorophenyl)-Anthranilic Acid => D-glucuronate + H+ + Tolfenamic Acid 4  (cytosol)
   Genes: 656413.3.4503_56.peg

175. N-(2-Methyl-3-Chloro-4-Metoxyphenyl)-Anthranilic Acid beta-glucuronidase
   H2O + N-(2-Methyl-3-Chloro-4-Metoxyphenyl)-Anthranilic Acid => D-glucuronate + H+ + Tolfenamic Acid 1X  (cytosol)
   Genes: 656413.3.4503_56.peg

176. Telmisartan Glucuronide beta-glucuronidase
   H2O + Telmisartan Glucuronide => D-glucuronate + H+ + Telmisartan  (cytosol)
   Genes: 656413.3.4503_56.peg

177. Tolcapone N-Acetyl Amino Glucuronide beta-glucuronidase
   H2O + Tolcapone N-Acetyl Amino Glucuronide => D-glucuronate + Tolcapone N-Acetyl Amino Metabolite  (cytosol)
   Genes: 656413.3.4503_56.peg

178. Tolcapone Amine Glucuronide beta-glucuronidase
   H2O + Tolcapone Amine Glucuronide => D-glucuronate + Tolcapone Amine Derivative  (cytosol)
   Genes: 656413.3.4503_56.peg

179. Tolcapone 3-Beta-D-Glucuronide beta-glucuronidase
   H2O + Tolcapone 3-Beta-D-Glucuronide => D-glucuronate + Tolcapone  (cytosol)
   Genes: 656413.3.4503_56.peg

180. Tempol 1-O-Glucuronide And 4-O-Glucoside beta-glucuronidase
   H2O + Tempol 1-O-Glucuronide And 4-O-Glucoside => D-glucuronate + H+ + Tempol 4-O-Glucoside  (cytosol)
   Genes: 656413.3.4503_56.peg

181. Tempol 4-O-Glucuronide beta-glucuronidase
   H2O + Tempol 4-O-Glucuronide => D-glucuronate + H+ + Tempol Hydroxylamine  (cytosol)
   Genes: 656413.3.4503_56.peg

182. thiomethyl-sulphoxide-acetaminophen-glucuronide beta-glucuronidase
   H2O + thiomethyl-sulphoxide-acetaminophen-glucuronide => D-glucuronate + thiomethyl-sulphoxide-conjugate-acetaminophen  (cytosol)
   Genes: 656413.3.4503_56.peg

183. Eltrombopag M3 (Glucuronide Conjugate) beta-glucuronidase
   2 S-Adenosyl-L-homocysteine + Eltrombopag M3 (Glucuronide Conjugate) + 4 H+ + 2 NADH => 2 S-Adenosyl-L-methionine + D-glucuronate + 2 NAD+ + Sb-611855 (Intermediate Of M3)  (cytosol)
   Genes: 656413.3.4503_56.peg

184. glucuronide-conjugate of 3-methoxy-acetaminophen beta-glucuronidase
   S-Adenosyl-L-methionine + glucuronide-conjugate of 3-methoxy-acetaminophen + H2O => 3-methoxy-acetaminophen + S-Adenosyl-L-homocysteine + D-glucuronate + H+  (cytosol)
   Genes: 656413.3.4503_56.peg

Genes: 656413.3.4503_56.peg, 656413.3.4630_48.peg, 656413.3.703.peg